One subsystem of bc1016 (lanl/metconsin), a genome-scale metabolic model of an organism or community that the file does not name: 10 reactions.
The model file names no subsystems; reactions are grouped by the subsystem or pathway that their identifiers have in BiGG, VMH, KEGG or MetaCyc, so a group may be only a fragment of its pathway.

1. rxn03397_c0, EC 2.1.1.201
   2-Octaprenyl-6-methoxy-1,4-benzoquinone + S-Adenosyl-L-methionine -> S-Adenosyl-homocysteine + 2-Octaprenyl-3-methyl-6-methoxy-1,4-benzoquinone + H+  (cytosol)
   Rhea 27775, 44755; KEGG R04990; MetaNetX MNXR105158

2. 2-Octaprenyl-3-methyl-6-methoxy-1,4-benzoquinone ,NADPH2:oxygen oxidoreductase, EC 1.14.13.-
   2-Octaprenyl-3-methyl-6-methoxy-1,4-benzoquinone + H+ + O2 + NADPH -> 2-Octaprenyl-3-methyl-5-hydroxy-6-methoxy-1,4-benzoquinone + NADP + H2O  (cytosol)
   KEGG R06146; MetaNetX MNXR110037

3. 3-demethylubiquinone-9 3-o-methyltransferase, EC 2.1.1.64
   2-Octaprenyl-3-methyl-5-hydroxy-6-methoxy-1,4-benzoquinone + S-Adenosyl-L-methionine -> Ubiquinone-8 + H+ + S-Adenosyl-homocysteine  (cytosol)
   Rhea 28680; KEGG R05614; MetaNetX MNXR109714

4. (1R,6R)-6-hydroxy-2-succinylcyclohexa-2,4-diene-1-carboxylate hydrolyase (2-succinylbenzoate-forming), EC 4.2.1.113
   SHCHC -> H2O + Succinylbenzoate  (cytosol)
   Rhea 10197, 10199; KEGG R04031; MetaNetX MNXR108605

5. O-Succinylbenzoate:CoA ligase (AMP-forming), EC 6.2.1.26
   ATP + Succinylbenzoate + CoA -> AMP + Succinylbenzoyl-CoA + H+ + PPi  (cytosol)
   Rhea 17010, 17012; KEGG R04030; MetaNetX MNXR104612, MNXR142014

6. O-Succinylbenzoyl-CoA 1,4-dihydroxy-2-naphthoate-lyase, EC 4.1.3.36
   Succinylbenzoyl-CoA -> 1-4-Dihydroxy-2-naphthoate + CoA  (cytosol)
   Rhea 15528; KEGG R04150; MetaNetX MNXR142018, MNXR102012

7. all-trans-octaprenyl-diphosphate:4-hydroxybenzoate 3-octaprenyltransferase, EC 2.5.1.-, 2.5.1.39
   Farnesylfarnesylgeraniol + 4-Hydroxybenzoate -> H+ + 3-Octaprenyl-4-hydroxybenzoate + PPi  (cytosol)
   Rhea 27785, 27783; KEGG R05615; MetaNetX MNXR100566

8. 3-octaprenyl-4-hydroxybenzoate carboxy-lyase, EC 4.1.1.-
   3-Octaprenyl-4-hydroxybenzoate + H+ -> CO2 + 2-Octaprenylphenol  (cytosol)
   Rhea 27779, 27781; KEGG R04986; MetaNetX MNXR102201

9. Chorismate hydroxymutase, EC 5.4.99.6, 5.4.4.2
   Chorismate -> Isochorismate  (cytosol)
   Rhea 18988; KEGG R01717; MetaNetX MNXR100784

10. S-adenosyl-L-methionine:3-(all-trans-octaprenyl)benzene-1,2-diol 2-O-methyltransferase, EC 2.1.1.222
   2-Octaprenyl-6-hydroxyphenol + S-Adenosyl-L-methionine -> S-Adenosyl-homocysteine + 2-Octaprenyl-6-methoxyphenol + H+  (cytosol)
   Rhea 27773, 27771; KEGG R04988; MetaNetX MNXR102170

Subsystem: Ubiquinone and other terpenoid-quinone biosynthesis